Aflatoxin biosynthesis in Streptococcus oralis (strain Uo5)
Subsystem of Path2Models BMID000000140994, a genome-scale metabolic model of Streptococcus oralis (strain Uo5). It holds 1 reaction and 4 genes.
The model assigns no subsystems; reactions are grouped by the KEGG pathway of their KEGG reaction, so a group may be only a fragment of its pathway. Arrows are two-way because the pipeline did not curate directions.

reaction | equation | compartment | EC | gene rule | PMID
MNXR358_i: Acetyl-CoA:carbon-dioxide ligase (ADP-forming) | H(+) + malonyl-CoA(5-) + ADP + phosphate <=> acetyl-CoA(4-) + ATP + bicarbonate | intracellular | 6.4.1.2 | SOR_1597 or SOR_1598 or SOR_1599 or SOR_1601 | -

Genes: SOR_1597, SOR_1598, SOR_1599, SOR_1601